A KEGG organism pathway
Organism: Populus trichocarpa (black cottonwood) (Eukaryotes > Plants > Eudicots > Willow family)
Genes are placed on KEGG's reference pathway by orthology. The organism may not use every step.

## Reaction sequence 1
(1) Pyruvate => (S)-2-Acetolactate. (S)-2-Acetolactate + CO2 <=> 2 Pyruvate (R00226, EC 2.2.1.6). Catalysed by acetolactate synthase I/II/III large subunit: 7454722, 7484477; acetolactate synthase I/III small subunit: 7459934, 7462122, 7464592.
(2) (S)-2-Acetolactate <=> 3-Hydroxy-3-methyl-2-oxobutanoic acid (R05071, EC 1.1.1.86). Catalysed by ketol-acid reductoisomerase: 18097473, 18103025.
(3) 3-Hydroxy-3-methyl-2-oxobutanoic acid => (R)-2,3-Dihydroxy-3-methylbutanoate. (R)-2,3-Dihydroxy-3-methylbutanoate + NADP+ <=> 3-Hydroxy-3-methyl-2-oxobutanoic acid + NADPH + H+ (R04440, EC 1.1.1.86). Catalysed by ketol-acid reductoisomerase: 18097473, 18103025.
- Alternative to steps 2-3: (S)-2-Acetolactate => (R)-2,3-Dihydroxy-3-methylbutanoate. (R)-2,3-Dihydroxy-3-methylbutanoate + NADP+ <=> (S)-2-Acetolactate + NADPH + H+ (R04439, EC 1.1.1.86). Catalysed by ketol-acid reductoisomerase: 18097473, 18103025.
(4) (R)-2,3-Dihydroxy-3-methylbutanoate => 3-Methyl-2-oxobutanoic acid. (R)-2,3-Dihydroxy-3-methylbutanoate <=> 3-Methyl-2-oxobutanoic acid + H2O (R04441, EC 4.2.1.9). Catalysed by dihydroxy-acid dehydratase: 7460521, 7478279.
(5) 3-Methyl-2-oxobutanoic acid <=> L-Valine. L-Valine + 2-Oxoglutarate <=> 3-Methyl-2-oxobutanoic acid + L-Glutamate (R01214, EC 2.6.1.42). Catalysed by branched-chain amino acid aminotransferase: 18102075, 7465551, 7467241, 7469663.
(6) New starting compound: 2-Oxobutanoate => (S)-2-Aceto-2-hydroxybutanoate. Pyruvate + 2-Oxobutanoate <=> (S)-2-Aceto-2-hydroxybutanoate + CO2 (R08648, EC 2.2.1.6). Catalysed by acetolactate synthase I/II/III large subunit: 7454722, 7484477; acetolactate synthase I/III small subunit: 7459934, 7462122, 7464592.
(7) (S)-2-Aceto-2-hydroxybutanoate <=> (R)-3-Hydroxy-3-methyl-2-oxopentanoate (R05069, EC 1.1.1.86). Catalysed by ketol-acid reductoisomerase: 18097473, 18103025.
(8) (R)-3-Hydroxy-3-methyl-2-oxopentanoate => (R)-2,3-Dihydroxy-3-methylpentanoate. (R)-2,3-Dihydroxy-3-methylpentanoate + NADP+ <=> (R)-3-Hydroxy-3-methyl-2-oxopentanoate + NADPH + H+ (R05068, EC 1.1.1.86). Catalysed by ketol-acid reductoisomerase: 18097473, 18103025.
(9) (R)-2,3-Dihydroxy-3-methylpentanoate => (S)-3-Methyl-2-oxopentanoic acid. (R)-2,3-Dihydroxy-3-methylpentanoate <=> (S)-3-Methyl-2-oxopentanoic acid + H2O (R05070, EC 4.2.1.9). Catalysed by dihydroxy-acid dehydratase: 7460521, 7478279.
(10) (S)-3-Methyl-2-oxopentanoic acid <=> L-Isoleucine. L-Isoleucine + 2-Oxoglutarate <=> (S)-3-Methyl-2-oxopentanoic acid + L-Glutamate (R02199, EC 2.6.1.42). Catalysed by branched-chain amino acid aminotransferase: 18102075, 7465551, 7467241, 7469663.

## Reaction sequence 2
(1) Oxaloacetate + Acetyl-CoA => Citrate. Citrate + CoA <=> Acetyl-CoA + H2O + Oxaloacetate (R00351, EC 2.3.3.1). Catalysed by citrate synthase: 18094999, 7466294, 7467622.
(2) Citrate => Isocitrate. Citrate <=> cis-Aconitate + H2O (R01325, EC 4.2.1.3). Catalysed by aconitate hydratase: 18099133, 18101054, 18103734, 7468501. Then: Isocitrate <=> cis-Aconitate + H2O (R01900, EC 4.2.1.3). Catalysed by aconitate hydratase: 18099133, 18101054, 18103734, 7468501. Alternatively: Citrate <=> Isocitrate (R01324, EC 4.2.1.3). Catalysed by aconitate hydratase: 18099133, 18101054, 18103734, 7468501.
(3) Isocitrate => 2-Oxoglutarate. Isocitrate + NADP+ <=> Oxalosuccinate + NADPH + H+ (R01899, EC 1.1.1.42). Catalysed by isocitrate dehydrogenase: 112325627, 7462131, 7464575, 7468338, 7487863. Then: Oxalosuccinate <=> 2-Oxoglutarate + CO2 (R00268, EC 1.1.1.42). Catalysed by isocitrate dehydrogenase: 112325627, 7462131, 7464575, 7468338, 7487863. Alternatively: Isocitrate + NADP+ <=> 2-Oxoglutarate + CO2 + NADPH + H+ (R00267, EC 1.1.1.42). Catalysed by isocitrate dehydrogenase: 112325627, 7462131, 7464575, 7468338, 7487863. Alternatively: Isocitrate + NAD+ <=> 2-Oxoglutarate + CO2 + NADH + H+ (R00709, EC 1.1.1.41). Catalysed by isocitrate dehydrogenase (NAD+): 18098135, 18100179, 7460050, 7480450, 7483082, 7486486.

## Reaction sequence 3
(1) L-Glutamate => N-Acetyl-L-glutamate. Acetyl-CoA + L-Glutamate <=> CoA + N-Acetyl-L-glutamate (R00259, EC 2.3.1.1). Catalysed by glutamate N-acetyltransferase / amino-acid N-acetyltransferase: 18103861; amino-acid N-acetyltransferase: 7465562, 7497293.
(2) N-Acetyl-L-glutamate => N-Acetyl-L-glutamate 5-phosphate. ATP + N-Acetyl-L-glutamate <=> ADP + N-Acetyl-L-glutamate 5-phosphate (R02649, EC 2.7.2.8). Catalysed by acetylglutamate kinase: 18100803, 18107575.
(3) N-Acetyl-L-glutamate 5-phosphate => N-Acetyl-L-glutamate 5-semialdehyde. N-Acetyl-L-glutamate 5-semialdehyde + Orthophosphate + NADP+ <=> N-Acetyl-L-glutamate 5-phosphate + NADPH + H+ (R03443, EC 1.2.1.38). Catalysed by N-acetyl-gamma-glutamyl-phosphate reductase: 18097836.
(4) N-Acetyl-L-glutamate 5-semialdehyde => N-Acetylornithine. N-Acetylornithine + 2-Oxoglutarate <=> N-Acetyl-L-glutamate 5-semialdehyde + L-Glutamate (R02283, EC 2.6.1.11). Catalysed by acetylornithine aminotransferase: 7461279, 7480435.
(5) N-Acetylornithine => L-Ornithine. N-Acetylornithine + H2O <=> Acetate + L-Ornithine (R00669, EC 3.5.1.14, 3.5.1.16). Catalysed by acetylornithine deacetylase: 18094176, 18096964; aminoacylase: 18098169, 7463166, 7463357. Alternatively: N-Acetylornithine + L-Glutamate <=> L-Ornithine + N-Acetyl-L-glutamate (R02282, EC 2.3.1.35). Catalysed by glutamate N-acetyltransferase / amino-acid N-acetyltransferase: 18103861.

## Reaction sequence 4
(1) 3-Methyl-2-oxobutanoic acid + Acetyl-CoA => alpha-Isopropylmalate. alpha-Isopropylmalate + CoA <=> Acetyl-CoA + 3-Methyl-2-oxobutanoic acid + H2O (R01213, EC 2.3.3.13). Catalysed by 2-isopropylmalate synthase: 7486329.
(2) alpha-Isopropylmalate => (2R,3S)-3-Isopropylmalate. alpha-Isopropylmalate <=> 2-Isopropylmaleate + H2O (R03968, EC 4.2.1.33). Catalysed by 3-isopropylmalate/(R)-2-methylmalate dehydratase large subunit: 7475426; 3-isopropylmalate/(R)-2-methylmalate dehydratase small subunit: 7465501. Then: (2R,3S)-3-Isopropylmalate <=> 2-Isopropylmaleate + H2O (R04001, EC 4.2.1.33). Catalysed by 3-isopropylmalate/(R)-2-methylmalate dehydratase large subunit: 7475426; 3-isopropylmalate/(R)-2-methylmalate dehydratase small subunit: 7465501.
(3) (2R,3S)-3-Isopropylmalate => 4-Methyl-2-oxopentanoate. (2R,3S)-3-Isopropylmalate + NAD+ <=> (2S)-2-Isopropyl-3-oxosuccinate + NADH + H+ (R04426, EC 1.1.1.85). Catalysed by 3-isopropylmalate dehydrogenase: 7470567. Then: 4-Methyl-2-oxopentanoate + CO2 <=> (2S)-2-Isopropyl-3-oxosuccinate (R01652). Non-enzymatic.

## Reaction sequence 5 (genes listed for only part of it)
(1) Pyruvate => (R)-2-Methylmalate. Reaction R07399. No gene is listed for this step.
(2) (R)-2-Methylmalate => 2-Methylmaleate. (R)-2-Methylmalate <=> 2-Methylmaleate + H2O (R03896, EC 4.2.1.35). Catalysed by 3-isopropylmalate/(R)-2-methylmalate dehydratase large subunit: 7475426; 3-isopropylmalate/(R)-2-methylmalate dehydratase small subunit: 7465501.
(3) 2-Methylmaleate => D-erythro-3-Methylmalate. 2-Methylmaleate + H2O <=> D-erythro-3-Methylmalate (R03898, EC 4.2.1.35). Catalysed by 3-isopropylmalate/(R)-2-methylmalate dehydratase large subunit: 7475426; 3-isopropylmalate/(R)-2-methylmalate dehydratase small subunit: 7465501.
(4) D-erythro-3-Methylmalate => 2-Oxobutanoate. 2-Oxobutanoate + CO2 + NADH + H+ <=> D-erythro-3-Methylmalate + NAD+ (R00994, EC 1.1.1.85). Catalysed by 3-isopropylmalate dehydrogenase: 7470567.

## Further reactions
- L-Aspartate => 4-Phospho-L-aspartate. ATP + L-Aspartate <=> ADP + 4-Phospho-L-aspartate (R00480, EC 2.7.2.4). Catalysed by aspartate kinase: 7462009, 7488601.
- 4-Phospho-L-aspartate => L-Aspartate 4-semialdehyde. L-Aspartate 4-semialdehyde + Orthophosphate + NADP+ <=> 4-Phospho-L-aspartate + NADPH + H+ (R02291, EC 1.2.1.11). Catalysed by aspartate-semialdehyde dehydrogenase: 7459100, 7485376.
- 2-Oxoglutarate <=> L-Glutamate. L-Alanine + 2-Oxoglutarate <=> Pyruvate + L-Glutamate (R00258, EC 2.6.1.2). Catalysed by alanine transaminase: 18094672, 7461955; glutamate--glyoxylate aminotransferase: 7460760, 7469050.
- Links 2-Oxoglutarate + L-Phenylalanine and L-Glutamate + Phenylpyruvate. L-Phenylalanine + 2-Oxoglutarate <=> Phenylpyruvate + L-Glutamate (R00694, EC 2.6.1.1). Catalysed by aspartate aminotransferase, chloroplastic: 7465406, 7489135; aspartate aminotransferase, cytoplasmic: 7458772, 7471541, 7471542; aspartate aminotransferase, mitochondrial: 7466303, 7468079.
- Links 2-Oxoglutarate + L-Tyrosine and L-Glutamate + 3-(4-Hydroxyphenyl)pyruvate. L-Tyrosine + 2-Oxoglutarate <=> 3-(4-Hydroxyphenyl)pyruvate + L-Glutamate (R00734, EC 2.6.1.1). Catalysed by aspartate aminotransferase, chloroplastic: 7465406, 7489135; aspartate aminotransferase, cytoplasmic: 7458772, 7471541, 7471542; aspartate aminotransferase, mitochondrial: 7466303, 7468079.
- 2-Oxoglutarate => Succinyl-CoA. 2-Oxoglutarate + CoA + NAD+ <=> Succinyl-CoA + CO2 + NADH + H+ (R08549, EC 1.2.1.105). Catalysed by 2-oxoglutarate dehydrogenase E1 component: 7469804, 7489590; dihydrolipoyl dehydrogenase: 7471086, 7485860, 7485915, 7489415; 2-oxoglutarate dehydrogenase E2 component (dihydrolipoamide succinyltransferase): 7468509, 7478711, 7483625.
- 2-Oxoadipate => Glutaryl-CoA. 2-Oxoadipate + CoA + NAD+ <=> Glutaryl-CoA + CO2 + NADH + H+ (R01933, EC 1.2.1.-). Catalysed by dihydrolipoyl dehydrogenase: 7471086, 7485860, 7485915, 7489415; 2-oxoglutarate dehydrogenase E2 component (dihydrolipoamide succinyltransferase): 7468509, 7478711, 7483625.
- Pyruvate => Acetyl-CoA. Pyruvate + CoA + NAD+ <=> Acetyl-CoA + CO2 + NADH + H+ (R00209, EC 1.2.1.104). Catalysed by pyruvate dehydrogenase E1 component subunit alpha: 7460794, 7469071, 7478801; pyruvate dehydrogenase E1 component subunit beta: 7472564, 7482443, 7482805, 7496549; dihydrolipoyl dehydrogenase: 7471086, 7485860, 7485915, 7489415; pyruvate dehydrogenase E2 component (dihydrolipoyllysine-residue acetyltransferase): 18094833, 18104472, 7475808, 7480810, 7488351, 7489351, 7494908.
- 3-Methyl-2-oxobutanoic acid => 2-Methylpropanoyl-CoA. 3-Methyl-2-oxobutanoic acid + CoA + NAD+ <=> 2-Methylpropanoyl-CoA + CO2 + NADH + H+ (R01210, EC 1.2.1.25). Catalysed by 2-oxoisovalerate dehydrogenase E1 component subunit alpha: 7466848, 7467843, 7469191; 2-oxoisovalerate dehydrogenase E1 component subunit beta: 7461342; dihydrolipoyl dehydrogenase: 7471086, 7485860, 7485915, 7489415; 2-oxoisovalerate dehydrogenase E2 component (dihydrolipoyl transacylase): 18102264.
- 2-Oxobutanoate <=> (S)-2-Aminobutanoate. (S)-2-Aminobutanoate + 2-Oxoglutarate <=> 2-Oxobutanoate + L-Glutamate (R10991, EC 2.6.1.42). Catalysed by branched-chain amino acid aminotransferase: 18102075, 7465551, 7467241, 7469663.
- 2-Oxobutanoate <=> (S)-2-Aminobutanoate. L-Alanine + 2-Oxobutanoate <=> Pyruvate + (S)-2-Aminobutanoate (R10992, EC 2.6.1.44). Catalysed by alanine-glyoxylate transaminase / (R)-3-amino-2-methylpropionate-pyruvate transaminase: 7456937, 7460426, 7468078.
- (S)-3-Methyl-2-oxopentanoic acid => (S)-2-Methylbutanoyl-CoA. (S)-3-Methyl-2-oxopentanoic acid + CoA + NAD+ <=> (S)-2-Methylbutanoyl-CoA + CO2 + NADH + H+ (R03171, EC 1.2.1.25). Catalysed by 2-oxoisovalerate dehydrogenase E1 component subunit alpha: 7466848, 7467843, 7469191; 2-oxoisovalerate dehydrogenase E1 component subunit beta: 7461342; dihydrolipoyl dehydrogenase: 7471086, 7485860, 7485915, 7489415; 2-oxoisovalerate dehydrogenase E2 component (dihydrolipoyl transacylase): 18102264.
- Oxaloacetate <=> L-Aspartate. L-Aspartate + 2-Oxoglutarate <=> Oxaloacetate + L-Glutamate (R00355, EC 2.6.1.1). Catalysed by aspartate aminotransferase, chloroplastic: 7465406, 7489135; aspartate aminotransferase, cytoplasmic: 7458772, 7471541, 7471542; aspartate aminotransferase, mitochondrial: 7466303, 7468079.
- alpha-Isopropylmalate => (2R,3S)-3-Isopropylmalate. (2R,3S)-3-Isopropylmalate <=> alpha-Isopropylmalate (R10170, EC 4.2.1.33). Catalysed by 3-isopropylmalate/(R)-2-methylmalate dehydratase large subunit: 7475426; 3-isopropylmalate/(R)-2-methylmalate dehydratase small subunit: 7465501.
- (2R,3S)-3-Isopropylmalate => 4-Methyl-2-oxopentanoate. (2R,3S)-3-Isopropylmalate + NAD+ <=> 4-Methyl-2-oxopentanoate + CO2 + NADH + H+ (R10052, EC 1.1.1.85). Catalysed by 3-isopropylmalate dehydrogenase: 7470567.
- 4-Methyl-2-oxopentanoate <=> L-Leucine. L-Leucine + 2-Oxoglutarate <=> 4-Methyl-2-oxopentanoate + L-Glutamate (R01090, EC 2.6.1.42). Catalysed by branched-chain amino acid aminotransferase: 18102075, 7465551, 7467241, 7469663.
- 4-Methyl-2-oxopentanoate => 3-Methylbutanoyl-CoA. 4-Methyl-2-oxopentanoate + CoA + NAD+ <=> 3-Methylbutanoyl-CoA + CO2 + NADH + H+ (R01651, EC 1.2.1.25). Catalysed by 2-oxoisovalerate dehydrogenase E1 component subunit alpha: 7466848, 7467843, 7469191; 2-oxoisovalerate dehydrogenase E1 component subunit beta: 7461342; dihydrolipoyl dehydrogenase: 7471086, 7485860, 7485915, 7489415; 2-oxoisovalerate dehydrogenase E2 component (dihydrolipoyl transacylase): 18102264.
- L-Alanine <=> Pyruvate. L-Alanine + Glyoxylate <=> Pyruvate + Glycine (R00369, EC 2.6.1.44). Catalysed by alanine-glyoxylate transaminase / (R)-3-amino-2-methylpropionate-pyruvate transaminase: 7456937, 7460426, 7468078; alanine-glyoxylate transaminase / serine-glyoxylate transaminase / serine-pyruvate transaminase: 7467398, 7467988; glutamate--glyoxylate aminotransferase: 7460760, 7469050.
- Indolylmethylthiohydroximate => Indolylmethyl-desulfoglucosinolate. Indolylmethylthiohydroximate + UDP-glucose <=> Indolylmethyl-desulfoglucosinolate + UDP (R08164, EC 2.4.1.195). Catalysed by N-hydroxythioamide S-beta-glucosyltransferase: 7474878.
- 2-(2'-Methylthio)ethylmalic acid <=> 3-(2'-Methylthio)ethylmalic acid (R08620, EC 4.2.1.170). Catalysed by 3-isopropylmalate/(R)-2-methylmalate dehydratase large subunit: 7475426.
- Links 2-Oxo-5-methylthiopentanoic acid and Homomethionine. 2-Oxo-5-methylthiopentanoic acid + L-Amino acid <=> Homomethionine + 2-Oxo acid (R08622, EC 2.6.1.-). Catalysed by branched-chain amino acid aminotransferase: 18102075, 7465551, 7467241, 7469663.
- 4-Methylthiobutylthiohydroximate => 3-Methylthiopropyl-desulfoglucosinolate. 4-Methylthiobutylthiohydroximate + UDP-glucose <=> 3-Methylthiopropyl-desulfoglucosinolate + UDP (R08668, EC 2.4.1.195). Catalysed by N-hydroxythioamide S-beta-glucosyltransferase: 7474878.
- 2-(3'-Methylthio)propylmalic acid <=> 3-(3'-Methylthio)propylmalic acid (R08624, EC 4.2.1.170). Catalysed by 3-isopropylmalate/(R)-2-methylmalate dehydratase large subunit: 7475426.
- Links 2-Oxo-6-methylthiohexanoic acid and Dihomomethionine. 2-Oxo-6-methylthiohexanoic acid + L-Amino acid <=> Dihomomethionine + 2-Oxo acid (R08626, EC 2.6.1.-). Catalysed by branched-chain amino acid aminotransferase: 18102075, 7465551, 7467241, 7469663.
- 2-(4'-Methylthio)butylmalic acid <=> 3-(4'-Methylthio)butylmalic acid (R08628, EC 4.2.1.170). Catalysed by 3-isopropylmalate/(R)-2-methylmalate dehydratase large subunit: 7475426.
- 2-(5'-Methylthio)pentylmalic acid <=> 3-(5'-Methylthio)pentylmalic acid (R08634, EC 4.2.1.170). Catalysed by 3-isopropylmalate/(R)-2-methylmalate dehydratase large subunit: 7475426.
- 2-(6'-Methylthio)hexylmalic acid <=> 3-(6'-Methylthio)hexylmalic acid (R08641, EC 4.2.1.170). Catalysed by 3-isopropylmalate/(R)-2-methylmalate dehydratase large subunit: 7475426.
- 2-(7'-Methylthio)heptylmalic acid <=> 3-(7'-Methylthio)heptylmalic acid (R08645, EC 4.2.1.170). Catalysed by 3-isopropylmalate/(R)-2-methylmalate dehydratase large subunit: 7475426.
- Phenylacetothiohydroximate => Benzyl-desulfoglucosinolate. UDP-glucose + Phenylacetothiohydroximate <=> UDP + Desulfoglucotropeolin (R03213, EC 2.4.1.195). Catalysed by N-hydroxythioamide S-beta-glucosyltransferase: 7474878.

Name of this pathway: 2-Oxocarboxylic acid metabolism - Populus trichocarpa (black cottonwood)
KEGG pathway pop01210
Class: Pathway map

2-Oxocarboxylic acids, also called 2-oxo acids and alpha-keto acids, are the most elementary set of metabolites that includes pyruvate (2-oxopropanoate), 2-oxobutanoate, oxaloacetate (2-oxosuccinate) and 2-oxoglutarate. This diagram illustrates the architecture of chain extension and modification reaction modules for 2-oxocarboxylic acids. The chain extension module RM001 is a tricarboxylic pathway where acetyl-CoA derived carbon is used to extend the chain length by one. The chain modification modules RM002 (including RM032) and RM033, together with a reductive amination step (RC00006 or RC00036), generate basic and branched-chain amino acids, respectively. The modification module RM030 is used in the biosynthesis of glucosinolates, a class of plant secondary metabolites, for conversion to oxime followed by addition of thio-glucose moiety. Furthermore, the chain extension from 2-oxoadipate to 2-oxosuberate is followed by coenzyme B biosynthesis in methonogenic archaea.

## Modules complete in this genome
- Valine/isoleucine biosynthesis, pyruvate => valine / 2-oxobutanoate => isoleucine (M00019)
- Ornithine biosynthesis, glutamate => ornithine (M00028)
- Citrate cycle, first carbon oxidation, oxaloacetate => 2-oxoglutarate (M00010)
- Leucine biosynthesis, 2-oxoisovalerate => 2-oxoisocaproate (M00432)
- Pyruvate oxidation, pyruvate => acetyl-CoA (M00307)

## Related pathways
- Citrate cycle (TCA cycle); Arginine biosynthesis; Alanine, aspartate and glutamate metabolism; Glycine, serine and threonine metabolism; Cysteine and methionine metabolism; Valine, leucine and isoleucine biosynthesis; Lysine biosynthesis; Lysine degradation; Pyruvate metabolism; Propanoate metabolism; Glucosinolate biosynthesis
